2702.179 (emmamglass/bacterialvaginosis_interactions): Galactose metabolism
Organism: Gardnerella vaginalis
4 reactions and 7 genes.
The model file names no subsystems; reactions are grouped by the subsystem or pathway that their identifiers have in BiGG, VMH, KEGG or MetaCyc, so a group may be only a fragment of its pathway.
The model names genes by KEGG entries, such as gva:HMPREF0424_1332. These are probably homologs, not this organism's own genes.

- Sucrose + H2O <=> D-Fructose + ALPHA-D-GLUCOSE in the cytosol. Sucrose Alpha-Glucohydrolase (EC 3.2.1.10, 3.2.1.20, 3.2.1.26), encoded by gva:HMPREF0424_1332 or gwc:GWCH70_0704.
- beta-Lactose + H2O <=> beta D-Galactose + ALPHA-D-GLUCOSE in the cytosol. Lactose galactohydrolase (EC 3.2.1.108), encoded by nao:Y958_30200 or bbf:BBB_0459.
- UDP-glucose <=> UDP-galactose in the cytosol. 4-epimerase (EC 5.1.3.2), encoded by gva:HMPREF0424_1119.
- UDP-galactose <=> UDP-D-galacto-1,4-furanose in the cytosol. UDP-D-galactopyranose furanomutase (EC 5.4.99.9), encoded by lacy:A4V08_23345 or gva:HMPREF0424_1179.